Porphyrin and chlorophyll metabolism in Ruminococcus sp. SR1/5
Subsystem of Path2Models BMID000000142583, a genome-scale metabolic model of Ruminococcus sp. SR1/5. It holds 37 reactions and 26 genes.
The model assigns no subsystems; reactions are grouped by the KEGG pathway of their KEGG reaction, so a group may be only a fragment of its pathway. Arrows are two-way because the pipeline did not curate directions.

reaction | equation | compartment | EC | gene rule | PMID
Uroporphyrinogen I carboxy-lyase | 4 H(+) + uroporphyrinogen I <=> 4 CO(2) + coproporphyrinogen I | intracellular | 4.1.1.37 | CK1_05650 or CK1_29190 or CK1_29220 | -
coproporphyrinogen-III:S-adenosyl-L-methionine oxidoreductase(decarboxylating) | 2 CO(2) + 2 5'-deoxyadenosine + protoporphyrinogen(2-) + 2 L-methionine zwitterion <=> 2 S-adenosyl-L-methionine + coproporphyrinogen III(4-) | intracellular | 1.3.99.22 | CK1_39430 | -
S-adenosyl-L-methionine:uroporphyrin-III C-methyltransferase | H(+) + 2 S-adenosyl-L-homocysteine + dihydrosirohydrochlorin <=> 2 S-adenosyl-L-methionine + uroporphyrinogen III(8-) | intracellular | 2.1.1.107 | CK1_12310 | -
S-adenosyl-L-methionine:cobalt-factor-II C20-methyltransferase | H(+) + S-adenosyl-L-homocysteine + cobalt-factor III <=> S-adenosyl-L-methionine + cobalt-sirohydrochlorin | intracellular | 2.1.1.151 | CK1_06500 | -
R05809 | S-adenosyl-L-homocysteine + cobalt-precorrin 4 <=> S-adenosyl-L-methionine + cobalt-precorrin 3 | intracellular | 2.1.1.131 | CK1_06540 | -
cobalt-precorrin-4 methyltransferase | H(+) + S-adenosyl-L-homocysteine + cobalt-precorrin 5 <=> S-adenosyl-L-methionine + cobalt-precorrin 4 | intracellular | 2.1.1.133 | CK1_06510 | -
S-adenosyl-L-methionine:precorrin-4 C20-methyltransferase | H(+) + precorrin-3A(7-) + S-adenosyl-L-homocysteine <=> S-adenosyl-L-methionine + dihydrosirohydrochlorin | intracellular | 2.1.1.130 | CK1_06500 | -
S-adenosyl-L-methionine:precorrin-3B C17-methyltransferase | 2 H(+) + precorrin-4(8-) + S-adenosyl-L-homocysteine <=> precorrin-3B(7-) + S-adenosyl-L-methionine | intracellular | 2.1.1.131 | CK1_06540 | -
S-adenosyl-L-methionine:precorrin-4 C11 methyltransferase | H(+) + precorrin-5(8-) + S-adenosyl-L-homocysteine <=> precorrin-4(8-) + S-adenosyl-L-methionine | intracellular | 2.1.1.133 | CK1_06510 | -
S-Adenosyl-L-methionine:1-precorrin-6Y C5,15-methyltransferase (C-12-decarboxylating) | 2 H(+) + CO(2) + precorrin-8X(7-) + 2 S-adenosyl-L-homocysteine <=> 2 S-adenosyl-L-methionine + precorrin-6B | intracellular | 2.1.1.132 | CK1_06550 | -
S-adenosyl-L-methionine:cobalt-precorrin-5B (C1)-methyltransferase | 2 H(+) + S-adenosyl-L-homocysteine + cobalt-precorrin-6A <=> S-adenosyl-L-methionine + Cobalt-precorrin 5B | intracellular | 2.1.1.195 | CK1_06490 | -
cobalt-precorrin 5A acylhydrolase | H(+) + acetaldehyde + Cobalt-precorrin 5B <=> 2 H(+) + H2O + cobalt-precorrin 5 | intracellular | 3.7.1.12 | CK1_06520 | -
S-Adenosyl-L-methionine:uroporphyrin-III C-methyltransferase | H(+) + NADH(2-) + sirohydrochlorin <=> NAD(+) + dihydrosirohydrochlorin | intracellular | 1.3.1.76, 2.1.1.107 | CK1_12340 | -
sirohydrochlorin cobalt-lyase | H(+) + cobalt-sirohydrochlorin <=> Co(2+) + sirohydrochlorin | intracellular | 4.99.1.3 | CK1_12360 | -
S-Adenosyl-L-methionine:uroporphyrin-III C-methyltransferase | H(+) + 2 H(+) + siroheme <=> Fe(2+) + sirohydrochlorin | intracellular | 4.99.1.4 | CK1_12340 | -
Uroporphyrinogen-III carboxy-lyase | 4 H(+) + uroporphyrinogen III(8-) <=> 4 CO(2) + coproporphyrinogen III(4-) | intracellular | 4.1.1.37 | CK1_05650 or CK1_29190 or CK1_29220 | -
L-threonine-O-3-phosphate carboxy-lyase | H(+) + O-phosphonato-L-threonine(2-) <=> CO(2) + (R)-1-ammoniopropan-2-yl phosphate(1-) | intracellular | 4.1.1.81 | CK1_25910 | -
adenosylcobyric acid:(R)-1-aminopropan-2-yl phosphate ligase | H(+) + ADP + adenosylcobinamide phosphate(1-) + phosphate <=> (R)-1-ammoniopropan-2-yl phosphate(1-) + ATP + adenosylcobyrate | intracellular | 6.3.1.10 | CK1_06570 | -
R05225 | 4 H(+) + 4 ADP + adenosylcobyrate + 4 L-glutamate + 4 phosphate <=> adenosylcob(III)yrinate a,c-diamide + 4 H2O + 4 ATP + 4 L-glutamine zwitterion | intracellular | 6.3.5.10 | CK1_06590 | -
ATP:cob(I)yrinic acid-a,c-diamide Cobeta-adenosyltransferase | H(+) + ATP + Cob(I)yrinate a,c diamide <=> adenosylcob(III)yrinate a,c-diamide + triphosphate(4-) | intracellular | 2.5.1.17 | CK1_24400 | -
ATP:cobinamide Cobeta-adenosyltransferase | H(+) + cob(I)inamide + ATP <=> triphosphate(4-) + adenosylcobinamide | intracellular | 2.5.1.17 | CK1_24400 | -
R05221 | H(+) + ADP + adenosylcobinamide phosphate(1-) <=> ATP + adenosylcobinamide | intracellular | 2.7.1.156 | CK1_05880 | -
R06558 | H(+) + GTP + adenosylcobinamide <=> H(+) + GDP(2-) + adenosylcobinamide phosphate(1-) | intracellular | 2.7.1.156 | CK1_05880 | -
R05222 | H(+) + GTP + adenosylcobinamide phosphate(1-) <=> diphosphate(3-) + adenosylcobinamide-GDP | intracellular | 2.7.7.62 | CK1_05880 | -
R05223 | H(+) + GMP(3-) + adenosylcobalamin <=> adenosylcobinamide-GDP + alpha-ribazole | intracellular | 2.7.8.26 | CK1_05890 | -
L-glutamate:tRNA(Glu) ligase (AMP-forming) | ATP + L-glutamate + tRNA(Glu) <=> diphosphate(3-) + AMP + L-glutamyl-tRNA(Glu) | intracellular | 6.1.1.17, 6.1.1.24 | CK1_01620 | -
L-glutamate-semialdehyde: NADP+ oxidoreductase(L-glutamyl-tRNA(Glu)-forming) | H(+) + NADPH + L-glutamyl-tRNA(Glu) <=> (S)-4-amino-5-oxopentanoic acid zwitterion + NADP(+) + tRNA(Glu) | intracellular | 1.2.1.70 | CK1_12350 | -
(S)-4-Amino-5-oxopentanoate 4,5-aminomutase | 5-aminolevulinate <=> (S)-4-amino-5-oxopentanoic acid zwitterion | intracellular | 5.4.3.8 | CK1_12290 | -
adenosylcobyric acid:(R)-1-aminopropan-2-ol ligase (ADP-forming) | H(+) + adenosylcobinamide + ADP + phosphate <=> (2R)-2-hydroxypropylammonium + ATP + adenosylcobyrate | intracellular | 6.3.1.10 | CK1_06570 | -
adenosylcobinamide amidohydrolase | H2O + adenosylcobinamide <=> (2R)-2-hydroxypropylammonium + adenosylcobyrate | intracellular | 3.5.1.90 | CK1_06570 | -
Coproporphyrinogen:oxygen oxidoreductase(decarboxylating) | 2 H(+) + dioxygen + coproporphyrinogen III(4-) <=> 2 CO(2) + 2 H2O + protoporphyrinogen(2-) | intracellular | 1.3.3.3 | CK1_39430 | -
Hydroxymethylbilane hydro-lyase(cyclizing) | H2O + uroporphyrinogen III(8-) <=> preuroporphyrinogen(8-) | intracellular | 4.2.1.75 | CK1_12310 | -
porphobilinogen:(4-[2-carboxyethyl]-3-[carboxymethyl]pyrrol-2-yl)methyltransferase (hydrolysing) | H2O + 4 porphobilinogen(1-) <=> 4 NH4(+) + preuroporphyrinogen(8-) | intracellular | 2.5.1.61, 4.2.1.24, 4.3.1.8 | CK1_12320 | -
5-aminolevulinate hydro-lyase (adding 5-aminolevulinate and cyclizing; porphobilinogen-forming) | H(+) + 2 H2O + porphobilinogen(1-) <=> 2 5-aminolevulinate | intracellular | 4.2.1.24 | CK1_12300 | -
Precorrin 8X 11,12-methylmutase | H(+) + precorrin-8X(7-) <=> hydrogenobyrinate | intracellular | 5.4.1.2 | CK1_06600 | -
R05814 | cob(II)yrinate(6-) <=> cobalt-precorrin-8X | intracellular | 5.4.1.2 | CK1_06600 | -
Nicotinate-nucleotide:dimethylbenzimidazole phospho-D-ribosyltransferase | H(+) + alpha-ribazole 5'-phosphate(2-) + nicotinate <=> 5,6-dimethylbenzimidazole + nicotinate beta-D-ribonucleotide | intracellular | 2.4.2.21 | CK1_05870 | -